Cardiolipin Biosynthesis CL(i-12:0/a-21:0/i-19:0/i-17:0)[rac] (PW375937)

Organism: Homo sapiens
Category: Metabolic

Summary
Cardiolipin (CL) is an important component of the inner mitochondrial membrane where it constitutes about 20% of the total lipid composition. It is essential for the optimal function of numerous enzymes that are involved in mitochondrial energy metabolism (Wikipedia). Cardiolipin biosynthesis occurs mainly in the mitochondria, but there also exists an alternative synthesis route for CDP-diacylglycerol that takes place in the endoplasmic reticulum. This second route may supplement this pathway. All membrane-localized enzymes are coloured dark green in the image. First, dihydroxyacetone phosphate (or glycerone phosphate) from glycolysis is used by the cytosolic enzyme glycerol-3-phosphate dehydrogenase [NAD(+)] to synthesize sn-glycerol 3-phosphate. Second, the mitochondrial outer membrane enzyme glycerol-3-phosphate acyltransferase esterifies an acyl-group to the sn-1 position of sn-glycerol 3-phosphate to form 1-acyl-sn-glycerol 3-phosphate (lysophosphatidic acid or LPA). Third, the enzyme 1-acyl-sn-glycerol-3-phosphate acyltransferase converts LPA into phosphatidic acid (PA or 1,2-diacyl-sn-glycerol 3-phosphate) by esterifying an acyl-group to the sn-2 position of the glycerol backbone. PA is then transferred to the inner mitochondrial membrane to continue cardiolipin synthesis. Fourth, magnesium-dependent phosphatidate cytidylyltransferase catalyzes the conversion of PA into CDP-diacylglycerol. Fifth, CDP-diacylglycerol--glycerol-3-phosphate 3-phosphatidyltransferase synthesizes phosphatidylglycerophosphate (PGP). Sixth, phosphatidylglycerophosphatase and protein-tyrosine phosphatase dephosphorylates PGP to form phosphatidylglycerol (PG). Last, cardiolipin synthase catalyzes the synthesis of cardiolipin by transferring a phosphatidyl group from a second CDP-diacylglycerol to PG. It requires a divalent metal cation cofactor.

Reactions among these elements
1. Dihydroxyacetone phosphate + NADH => Glycerol 3-phosphate + NAD; catalyst: Glycerol-3-phosphate dehydrogenase [NAD(+)], cytoplasmic (GPD1)
2. Isododecanoyl-CoA + Glycerol 3-phosphate => Coenzyme A + LysoPA(i-12:0/0:0); catalyst: Glycerol-3-phosphate acyltransferase (GPAM)
3. LysoPA(i-12:0/0:0) + Anteisoheneicosanoyl-CoA => PA(i-12:0/a-21:0) + Coenzyme A; catalyst: 1-Acyl-sn-glycerol-3-phosphate acyltransferase epsilon (AGPAT5)
4. Cytidine triphosphate + PA(i-12:0/a-21:0) => Pyrophosphate + CDP-DG(i-12:0/a-21:0); catalyst: Phosphatidate cytidylyltransferase 2 (CDS2)
5. CDP-DG(i-12:0/a-21:0) + Glycerol 3-phosphate => PGP(i-12:0/a-21:0) + Cytidine monophosphate; catalyst: CDP-diacylglycerol--glycerol-3-phosphate 3-phosphatidyltransferase, mitochondrial (PGS1)

Proteins
Glycerol-3-phosphate dehydrogenase [NAD(+)], cytoplasmic (GPD1, P21695); 1-Acyl-sn-glycerol-3-phosphate acyltransferase epsilon (AGPAT5, Q9NUQ2); Phosphatidate cytidylyltransferase 2 (CDS2, O95674); CDP-diacylglycerol--glycerol-3-phosphate 3-phosphatidyltransferase, mitochondrial (PGS1, Q32NB8); Phosphatidylglycerophosphatase and protein-tyrosine phosphatase 1 (PTPMT1, Q8WUK0); Cardiolipin synthase (CRLS1, Q9UJA2); Glycerol-3-phosphate acyltransferase

Genes in the diagram
GPAM

Metabolites
Anteisoheneicosanoyl-CoA; CDP-DG(i-12:0/a-21:0); CDP-DG(i-19:0/i-17:0); Coenzyme A; Cytidine monophosphate; Cytidine triphosphate; Dihydroxyacetone phosphate; Glycerol 3-phosphate; Hydrogen Ion; Isododecanoyl-CoA; LysoPA(i-12:0/0:0); NAD; NADH; PA(i-12:0/a-21:0); PG(16:0/16:0); PGP(i-12:0/a-21:0); Phosphate; Pyrophosphate; Water

References
PMID 16678169, PMID 21173190, PMID 22409430, PMID 16460752